Organism: Homo sapiens

Associated metabolites:
PA(20:4(5Z,8Z,10E,14Z)-OH(12S)/18:2(9Z,12Z)); PA(20:4(5Z,8Z,10E,14Z)-OH(12S)/18:3(6Z,9Z,12Z)); PA(20:4(5Z,8Z,10E,14Z)-OH(12S)/18:3(9Z,12Z,15Z)); PA(20:4(5Z,8Z,10E,14Z)-OH(12S)/18:4(6Z,9Z,12Z,15Z)); PA(20:4(5Z,8Z,10E,14Z)-OH(12S)/19:0); PA(20:4(5Z,8Z,10E,14Z)-OH(12S)/19:2(10Z,13Z)); PA(20:4(5Z,8Z,10E,14Z)-OH(12S)/20:0); PA(20:4(5Z,8Z,10E,14Z)-OH(12S)/20:1(11Z)); PA(20:4(5Z,8Z,10E,14Z)-OH(12S)/20:2(11Z,14Z)); PA(20:4(5Z,8Z,10E,14Z)-OH(12S)/20:3(5Z,8Z,11Z)); PA(20:4(5Z,8Z,10E,14Z)-OH(12S)/20:3(8Z,11Z,14Z)); PA(20:4(5Z,8Z,10E,14Z)-OH(12S)/20:4(5Z,8Z,11Z,14Z)); PA(20:4(5Z,8Z,10E,14Z)-OH(12S)/20:4(8Z,11Z,14Z,17Z)); PA(20:4(5Z,8Z,10E,14Z)-OH(12S)/20:5(5Z,8Z,11Z,14Z,17Z)); PA(20:4(5Z,8Z,10E,14Z)-OH(12S)/21:0); PA(20:4(5Z,8Z,10E,14Z)-OH(12S)/22:0); PA(20:4(5Z,8Z,10E,14Z)-OH(12S)/22:1(13Z)); PA(20:4(5Z,8Z,10E,14Z)-OH(12S)/22:2(13Z,16Z)); PA(20:4(5Z,8Z,10E,14Z)-OH(12S)/22:4(7Z,10Z,13Z,16Z)); PA(20:4(5Z,8Z,10E,14Z)-OH(12S)/22:5(4Z,7Z,10Z,13Z,16Z)); PA(20:4(5Z,8Z,10E,14Z)-OH(12S)/22:5(7Z,10Z,13Z,16Z,19Z)); PA(20:4(5Z,8Z,10E,14Z)-OH(12S)/22:6(4Z,7Z,10Z,13Z,16Z,19Z)); PA(20:4(5Z,8Z,10E,14Z)-OH(12S)/24:0); PA(20:4(5Z,8Z,10E,14Z)-OH(12S)/24:1(15Z)); PA(20:4(5Z,8Z,10E,14Z)-OH(12S)/2:0); PA(20:4(5Z,8Z,10E,14Z)-OH(12S)/8:0); PA(20:4(5Z,8Z,10E,14Z)-OH(12S)/a-13:0); PA(20:4(5Z,8Z,10E,14Z)-OH(12S)/a-15:0); PA(20:4(5Z,8Z,10E,14Z)-OH(12S)/a-17:0); PA(20:4(5Z,8Z,10E,14Z)-OH(12S)/a-21:0); PA(20:4(5Z,8Z,10E,14Z)-OH(12S)/a-25:0); PA(20:4(5Z,8Z,10E,14Z)-OH(12S)/i-12:0); PA(20:4(5Z,8Z,10E,14Z)-OH(12S)/i-13:0); PA(20:4(5Z,8Z,10E,14Z)-OH(12S)/i-14:0); PA(20:4(5Z,8Z,10E,14Z)-OH(12S)/i-15:0); PA(20:4(5Z,8Z,10E,14Z)-OH(12S)/i-16:0); PA(20:4(5Z,8Z,10E,14Z)-OH(12S)/i-17:0); PA(20:4(5Z,8Z,10E,14Z)-OH(12S)/i-18:0); PA(20:4(5Z,8Z,10E,14Z)-OH(12S)/i-19:0); PA(20:4(5Z,8Z,10E,14Z)-OH(12S)/i-20:0); PA(20:4(5Z,8Z,10E,14Z)-OH(12S)/i-21:0); PA(20:4(5Z,8Z,10E,14Z)-OH(12S)/i-22:0); PA(20:4(5Z,8Z,10E,14Z)-OH(12S)/i-24:0); PA(20:4(5Z,8Z,10E,14Z)-OH(12S)/P-16:0); PA(20:4(5Z,8Z,11Z,13E)+=O(15)/10:0); PA(20:4(5Z,8Z,11Z,13E)+=O(15)/12:0); PA(20:4(5Z,8Z,11Z,13E)+=O(15)/13:0); PA(20:4(5Z,8Z,11Z,13E)+=O(15)/14:0); PA(20:4(5Z,8Z,11Z,13E)+=O(15)/14:1(9Z)); PA(20:4(5Z,8Z,11Z,13E)+=O(15)/15:0); PA(20:4(5Z,8Z,11Z,13E)+=O(15)/16:0); PA(20:4(5Z,8Z,11Z,13E)+=O(15)/16:1(9Z)); PA(20:4(5Z,8Z,11Z,13E)+=O(15)/17:0); PA(20:4(5Z,8Z,11Z,13E)+=O(15)/18:0); PA(20:4(5Z,8Z,11Z,13E)+=O(15)/18:1(11Z)); PA(20:4(5Z,8Z,11Z,13E)+=O(15)/18:1(9Z)); PA(20:4(5Z,8Z,11Z,13E)+=O(15)/18:2(9Z,11Z)); PA(20:4(5Z,8Z,11Z,13E)+=O(15)/18:2(9Z,12Z)); PA(20:4(5Z,8Z,11Z,13E)+=O(15)/18:3(6Z,9Z,12Z)); PA(20:4(5Z,8Z,11Z,13E)+=O(15)/18:3(9Z,12Z,15Z)); PA(20:4(5Z,8Z,11Z,13E)+=O(15)/18:4(6Z,9Z,12Z,15Z)); PA(20:4(5Z,8Z,11Z,13E)+=O(15)/19:0); PA(20:4(5Z,8Z,11Z,13E)+=O(15)/19:2(10Z,13Z)); PA(20:4(5Z,8Z,11Z,13E)+=O(15)/20:0); PA(20:4(5Z,8Z,11Z,13E)+=O(15)/20:1(11Z)); PA(20:4(5Z,8Z,11Z,13E)+=O(15)/20:2(11Z,14Z)); PA(20:4(5Z,8Z,11Z,13E)+=O(15)/20:3(5Z,8Z,11Z)); PA(20:4(5Z,8Z,11Z,13E)+=O(15)/20:3(8Z,11Z,14Z)); PA(20:4(5Z,8Z,11Z,13E)+=O(15)/20:4(5Z,8Z,11Z,14Z)); PA(20:4(5Z,8Z,11Z,13E)+=O(15)/20:4(8Z,11Z,14Z,17Z)); PA(20:4(5Z,8Z,11Z,13E)+=O(15)/20:5(5Z,8Z,11Z,14Z,17Z)); PA(20:4(5Z,8Z,11Z,13E)+=O(15)/21:0); PA(20:4(5Z,8Z,11Z,13E)+=O(15)/22:0); PA(20:4(5Z,8Z,11Z,13E)+=O(15)/22:1(13Z)); PA(20:4(5Z,8Z,11Z,13E)+=O(15)/22:2(13Z,16Z)); PA(20:4(5Z,8Z,11Z,13E)+=O(15)/22:4(7Z,10Z,13Z,16Z)); PA(20:4(5Z,8Z,11Z,13E)+=O(15)/22:5(4Z,7Z,10Z,13Z,16Z)); PA(20:4(5Z,8Z,11Z,13E)+=O(15)/22:5(7Z,10Z,13Z,16Z,19Z)); PA(20:4(5Z,8Z,11Z,13E)+=O(15)/22:6(4Z,7Z,10Z,13Z,16Z,19Z)); PA(20:4(5Z,8Z,11Z,13E)+=O(15)/24:0); PA(20:4(5Z,8Z,11Z,13E)+=O(15)/24:1(15Z)); PA(20:4(5Z,8Z,11Z,13E)+=O(15)/2:0); PA(20:4(5Z,8Z,11Z,13E)+=O(15)/8:0); PA(20:4(5Z,8Z,11Z,13E)+=O(15)/a-13:0); PA(20:4(5Z,8Z,11Z,13E)+=O(15)/a-15:0); PA(20:4(5Z,8Z,11Z,13E)+=O(15)/a-17:0); PA(20:4(5Z,8Z,11Z,13E)+=O(15)/a-21:0); PA(20:4(5Z,8Z,11Z,13E)+=O(15)/a-25:0); PA(20:4(5Z,8Z,11Z,13E)+=O(15)/i-12:0); PA(20:4(5Z,8Z,11Z,13E)+=O(15)/i-13:0); PA(20:4(5Z,8Z,11Z,13E)+=O(15)/i-14:0); PA(20:4(5Z,8Z,11Z,13E)+=O(15)/i-15:0); PA(20:4(5Z,8Z,11Z,13E)+=O(15)/i-16:0); PA(20:4(5Z,8Z,11Z,13E)+=O(15)/i-17:0); PA(20:4(5Z,8Z,11Z,13E)+=O(15)/i-18:0); PA(20:4(5Z,8Z,11Z,13E)+=O(15)/i-19:0); PA(20:4(5Z,8Z,11Z,13E)+=O(15)/i-20:0); PA(20:4(5Z,8Z,11Z,13E)+=O(15)/i-21:0); PA(20:4(5Z,8Z,11Z,13E)+=O(15)/i-22:0); PA(20:4(5Z,8Z,11Z,13E)+=O(15)/i-24:0); PA(20:4(5Z,8Z,11Z,13E)+=O(15)/P-16:0); PA(20:4(5Z,8Z,11Z,13E)-OH(15S)/10:0); PA(20:4(5Z,8Z,11Z,13E)-OH(15S)/12:0); PA(20:4(5Z,8Z,11Z,13E)-OH(15S)/13:0); PA(20:4(5Z,8Z,11Z,13E)-OH(15S)/14:0); PA(20:4(5Z,8Z,11Z,13E)-OH(15S)/14:1(9Z)); PA(20:4(5Z,8Z,11Z,13E)-OH(15S)/15:0); PA(20:4(5Z,8Z,11Z,13E)-OH(15S)/16:0); PA(20:4(5Z,8Z,11Z,13E)-OH(15S)/16:1(9Z)); PA(20:4(5Z,8Z,11Z,13E)-OH(15S)/17:0); PA(20:4(5Z,8Z,11Z,13E)-OH(15S)/18:0); PA(20:4(5Z,8Z,11Z,13E)-OH(15S)/18:1(11Z)); PA(20:4(5Z,8Z,11Z,13E)-OH(15S)/18:1(9Z)); PA(20:4(5Z,8Z,11Z,13E)-OH(15S)/18:2(9Z,11Z)); PA(20:4(5Z,8Z,11Z,13E)-OH(15S)/18:2(9Z,12Z)); PA(20:4(5Z,8Z,11Z,13E)-OH(15S)/18:3(6Z,9Z,12Z)); PA(20:4(5Z,8Z,11Z,13E)-OH(15S)/18:3(9Z,12Z,15Z)); PA(20:4(5Z,8Z,11Z,13E)-OH(15S)/18:4(6Z,9Z,12Z,15Z)); PA(20:4(5Z,8Z,11Z,13E)-OH(15S)/19:0); PA(20:4(5Z,8Z,11Z,13E)-OH(15S)/19:2(10Z,13Z)); PA(20:4(5Z,8Z,11Z,13E)-OH(15S)/20:0); PA(20:4(5Z,8Z,11Z,13E)-OH(15S)/20:1(11Z)); PA(20:4(5Z,8Z,11Z,13E)-OH(15S)/20:2(11Z,14Z)); PA(20:4(5Z,8Z,11Z,13E)-OH(15S)/20:3(5Z,8Z,11Z)); PA(20:4(5Z,8Z,11Z,13E)-OH(15S)/20:3(8Z,11Z,14Z)); PA(20:4(5Z,8Z,11Z,13E)-OH(15S)/20:4(5Z,8Z,11Z,14Z)); PA(20:4(5Z,8Z,11Z,13E)-OH(15S)/20:4(8Z,11Z,14Z,17Z)); PA(20:4(5Z,8Z,11Z,13E)-OH(15S)/20:5(5Z,8Z,11Z,14Z,17Z)); PA(20:4(5Z,8Z,11Z,13E)-OH(15S)/21:0); PA(20:4(5Z,8Z,11Z,13E)-OH(15S)/22:0); PA(20:4(5Z,8Z,11Z,13E)-OH(15S)/22:1(13Z)); PA(20:4(5Z,8Z,11Z,13E)-OH(15S)/22:2(13Z,16Z)); PA(20:4(5Z,8Z,11Z,13E)-OH(15S)/22:4(7Z,10Z,13Z,16Z)); PA(20:4(5Z,8Z,11Z,13E)-OH(15S)/22:5(4Z,7Z,10Z,13Z,16Z)); PA(20:4(5Z,8Z,11Z,13E)-OH(15S)/22:5(7Z,10Z,13Z,16Z,19Z)); PA(20:4(5Z,8Z,11Z,13E)-OH(15S)/22:6(4Z,7Z,10Z,13Z,16Z,19Z)); PA(20:4(5Z,8Z,11Z,13E)-OH(15S)/24:0); PA(20:4(5Z,8Z,11Z,13E)-OH(15S)/24:1(15Z)); PA(20:4(5Z,8Z,11Z,13E)-OH(15S)/2:0); PA(20:4(5Z,8Z,11Z,13E)-OH(15S)/8:0); PA(20:4(5Z,8Z,11Z,13E)-OH(15S)/a-13:0); PA(20:4(5Z,8Z,11Z,13E)-OH(15S)/a-15:0); PA(20:4(5Z,8Z,11Z,13E)-OH(15S)/a-17:0); PA(20:4(5Z,8Z,11Z,13E)-OH(15S)/a-21:0); PA(20:4(5Z,8Z,11Z,13E)-OH(15S)/a-25:0); PA(20:4(5Z,8Z,11Z,13E)-OH(15S)/i-12:0); PA(20:4(5Z,8Z,11Z,13E)-OH(15S)/i-13:0); PA(20:4(5Z,8Z,11Z,13E)-OH(15S)/i-14:0); PA(20:4(5Z,8Z,11Z,13E)-OH(15S)/i-15:0); PA(20:4(5Z,8Z,11Z,13E)-OH(15S)/i-16:0); PA(20:4(5Z,8Z,11Z,13E)-OH(15S)/i-17:0); PA(20:4(5Z,8Z,11Z,13E)-OH(15S)/i-18:0); PA(20:4(5Z,8Z,11Z,13E)-OH(15S)/i-19:0); PA(20:4(5Z,8Z,11Z,13E)-OH(15S)/i-20:0); PA(20:4(5Z,8Z,11Z,13E)-OH(15S)/i-21:0); PA(20:4(5Z,8Z,11Z,13E)-OH(15S)/i-22:0); PA(20:4(5Z,8Z,11Z,13E)-OH(15S)/i-24:0); PA(20:4(5Z,8Z,11Z,13E)-OH(15S)/P-16:0); PA(20:4(5Z,8Z,11Z,14Z)-OH(16R)/10:0); PA(20:4(5Z,8Z,11Z,14Z)-OH(16R)/12:0); PA(20:4(5Z,8Z,11Z,14Z)-OH(16R)/13:0); PA(20:4(5Z,8Z,11Z,14Z)-OH(16R)/14:0); PA(20:4(5Z,8Z,11Z,14Z)-OH(16R)/14:1(9Z)); PA(20:4(5Z,8Z,11Z,14Z)-OH(16R)/15:0); PA(20:4(5Z,8Z,11Z,14Z)-OH(16R)/16:0); PA(20:4(5Z,8Z,11Z,14Z)-OH(16R)/16:1(9Z)); PA(20:4(5Z,8Z,11Z,14Z)-OH(16R)/17:0); PA(20:4(5Z,8Z,11Z,14Z)-OH(16R)/18:0); PA(20:4(5Z,8Z,11Z,14Z)-OH(16R)/18:1(11Z)); PA(20:4(5Z,8Z,11Z,14Z)-OH(16R)/18:1(9Z)); PA(20:4(5Z,8Z,11Z,14Z)-OH(16R)/18:2(9Z,11Z)); PA(20:4(5Z,8Z,11Z,14Z)-OH(16R)/18:2(9Z,12Z)); PA(20:4(5Z,8Z,11Z,14Z)-OH(16R)/18:3(6Z,9Z,12Z)); PA(20:4(5Z,8Z,11Z,14Z)-OH(16R)/18:3(9Z,12Z,15Z)); PA(20:4(5Z,8Z,11Z,14Z)-OH(16R)/18:4(6Z,9Z,12Z,15Z)); PA(20:4(5Z,8Z,11Z,14Z)-OH(16R)/19:0); PA(20:4(5Z,8Z,11Z,14Z)-OH(16R)/19:2(10Z,13Z)); PA(20:4(5Z,8Z,11Z,14Z)-OH(16R)/20:0); PA(20:4(5Z,8Z,11Z,14Z)-OH(16R)/20:1(11Z)); PA(20:4(5Z,8Z,11Z,14Z)-OH(16R)/20:2(11Z,14Z)); PA(20:4(5Z,8Z,11Z,14Z)-OH(16R)/20:3(5Z,8Z,11Z)); PA(20:4(5Z,8Z,11Z,14Z)-OH(16R)/20:3(8Z,11Z,14Z)); PA(20:4(5Z,8Z,11Z,14Z)-OH(16R)/20:4(5Z,8Z,11Z,14Z)); PA(20:4(5Z,8Z,11Z,14Z)-OH(16R)/20:4(8Z,11Z,14Z,17Z)); PA(20:4(5Z,8Z,11Z,14Z)-OH(16R)/20:5(5Z,8Z,11Z,14Z,17Z)); PA(20:4(5Z,8Z,11Z,14Z)-OH(16R)/21:0); PA(20:4(5Z,8Z,11Z,14Z)-OH(16R)/22:0); PA(20:4(5Z,8Z,11Z,14Z)-OH(16R)/22:1(13Z)); PA(20:4(5Z,8Z,11Z,14Z)-OH(16R)/22:2(13Z,16Z)); PA(20:4(5Z,8Z,11Z,14Z)-OH(16R)/22:4(7Z,10Z,13Z,16Z)); PA(20:4(5Z,8Z,11Z,14Z)-OH(16R)/22:5(4Z,7Z,10Z,13Z,16Z)); PA(20:4(5Z,8Z,11Z,14Z)-OH(16R)/22:5(7Z,10Z,13Z,16Z,19Z)); PA(20:4(5Z,8Z,11Z,14Z)-OH(16R)/22:6(4Z,7Z,10Z,13Z,16Z,19Z)); PA(20:4(5Z,8Z,11Z,14Z)-OH(16R)/24:0); PA(20:4(5Z,8Z,11Z,14Z)-OH(16R)/24:1(15Z)); PA(20:4(5Z,8Z,11Z,14Z)-OH(16R)/2:0); PA(20:4(5Z,8Z,11Z,14Z)-OH(16R)/8:0); PA(20:4(5Z,8Z,11Z,14Z)-OH(16R)/a-13:0); PA(20:4(5Z,8Z,11Z,14Z)-OH(16R)/a-15:0); PA(20:4(5Z,8Z,11Z,14Z)-OH(16R)/a-17:0); PA(20:4(5Z,8Z,11Z,14Z)-OH(16R)/a-21:0); PA(20:4(5Z,8Z,11Z,14Z)-OH(16R)/a-25:0); PA(20:4(5Z,8Z,11Z,14Z)-OH(16R)/i-12:0); PA(20:4(5Z,8Z,11Z,14Z)-OH(16R)/i-13:0); PA(20:4(5Z,8Z,11Z,14Z)-OH(16R)/i-14:0); PA(20:4(5Z,8Z,11Z,14Z)-OH(16R)/i-15:0); PA(20:4(5Z,8Z,11Z,14Z)-OH(16R)/i-16:0); PA(20:4(5Z,8Z,11Z,14Z)-OH(16R)/i-17:0); PA(20:4(5Z,8Z,11Z,14Z)-OH(16R)/i-18:0); PA(20:4(5Z,8Z,11Z,14Z)-OH(16R)/i-19:0); PA(20:4(5Z,8Z,11Z,14Z)-OH(16R)/i-20:0); PA(20:4(5Z,8Z,11Z,14Z)-OH(16R)/i-21:0); PA(20:4(5Z,8Z,11Z,14Z)-OH(16R)/i-22:0); PA(20:4(5Z,8Z,11Z,14Z)-OH(16R)/i-24:0); PA(20:4(5Z,8Z,11Z,14Z)-OH(16R)/P-16:0); PA(20:4(5Z,8Z,11Z,14Z)-OH(17)/10:0); PA(20:4(5Z,8Z,11Z,14Z)-OH(17)/12:0); PA(20:4(5Z,8Z,11Z,14Z)-OH(17)/13:0); PA(20:4(5Z,8Z,11Z,14Z)-OH(17)/14:0); PA(20:4(5Z,8Z,11Z,14Z)-OH(17)/14:1(9Z)); PA(20:4(5Z,8Z,11Z,14Z)-OH(17)/15:0); PA(20:4(5Z,8Z,11Z,14Z)-OH(17)/16:0); PA(20:4(5Z,8Z,11Z,14Z)-OH(17)/16:1(9Z)); PA(20:4(5Z,8Z,11Z,14Z)-OH(17)/17:0); PA(20:4(5Z,8Z,11Z,14Z)-OH(17)/18:0); PA(20:4(5Z,8Z,11Z,14Z)-OH(17)/18:1(11Z)); PA(20:4(5Z,8Z,11Z,14Z)-OH(17)/18:1(9Z)); PA(20:4(5Z,8Z,11Z,14Z)-OH(17)/18:2(9Z,11Z)); PA(20:4(5Z,8Z,11Z,14Z)-OH(17)/18:2(9Z,12Z)); PA(20:4(5Z,8Z,11Z,14Z)-OH(17)/18:3(6Z,9Z,12Z)); PA(20:4(5Z,8Z,11Z,14Z)-OH(17)/18:3(9Z,12Z,15Z)); PA(20:4(5Z,8Z,11Z,14Z)-OH(17)/18:4(6Z,9Z,12Z,15Z)); PA(20:4(5Z,8Z,11Z,14Z)-OH(17)/19:0); PA(20:4(5Z,8Z,11Z,14Z)-OH(17)/19:2(10Z,13Z)); PA(20:4(5Z,8Z,11Z,14Z)-OH(17)/20:0); PA(20:4(5Z,8Z,11Z,14Z)-OH(17)/20:1(11Z)); PA(20:4(5Z,8Z,11Z,14Z)-OH(17)/20:2(11Z,14Z)); PA(20:4(5Z,8Z,11Z,14Z)-OH(17)/20:3(5Z,8Z,11Z)); PA(20:4(5Z,8Z,11Z,14Z)-OH(17)/20:3(8Z,11Z,14Z)); PA(20:4(5Z,8Z,11Z,14Z)-OH(17)/20:4(5Z,8Z,11Z,14Z)); PA(20:4(5Z,8Z,11Z,14Z)-OH(17)/20:4(8Z,11Z,14Z,17Z)); PA(20:4(5Z,8Z,11Z,14Z)-OH(17)/20:5(5Z,8Z,11Z,14Z,17Z)); PA(20:4(5Z,8Z,11Z,14Z)-OH(17)/21:0); PA(20:4(5Z,8Z,11Z,14Z)-OH(17)/22:0); PA(20:4(5Z,8Z,11Z,14Z)-OH(17)/22:1(13Z)); PA(20:4(5Z,8Z,11Z,14Z)-OH(17)/22:2(13Z,16Z)); PA(20:4(5Z,8Z,11Z,14Z)-OH(17)/22:4(7Z,10Z,13Z,16Z)); PA(20:4(5Z,8Z,11Z,14Z)-OH(17)/22:5(4Z,7Z,10Z,13Z,16Z)); PA(20:4(5Z,8Z,11Z,14Z)-OH(17)/22:5(7Z,10Z,13Z,16Z,19Z)); PA(20:4(5Z,8Z,11Z,14Z)-OH(17)/22:6(4Z,7Z,10Z,13Z,16Z,19Z)); PA(20:4(5Z,8Z,11Z,14Z)-OH(17)/24:0); PA(20:4(5Z,8Z,11Z,14Z)-OH(17)/24:1(15Z)); PA(20:4(5Z,8Z,11Z,14Z)-OH(17)/2:0); PA(20:4(5Z,8Z,11Z,14Z)-OH(17)/8:0); PA(20:4(5Z,8Z,11Z,14Z)-OH(17)/a-13:0); PA(20:4(5Z,8Z,11Z,14Z)-OH(17)/a-15:0); PA(20:4(5Z,8Z,11Z,14Z)-OH(17)/a-17:0); PA(20:4(5Z,8Z,11Z,14Z)-OH(17)/a-21:0); PA(20:4(5Z,8Z,11Z,14Z)-OH(17)/a-25:0); PA(20:4(5Z,8Z,11Z,14Z)-OH(17)/i-12:0); PA(20:4(5Z,8Z,11Z,14Z)-OH(17)/i-13:0); PA(20:4(5Z,8Z,11Z,14Z)-OH(17)/i-14:0); PA(20:4(5Z,8Z,11Z,14Z)-OH(17)/i-15:0); PA(20:4(5Z,8Z,11Z,14Z)-OH(17)/i-16:0); PA(20:4(5Z,8Z,11Z,14Z)-OH(17)/i-17:0); PA(20:4(5Z,8Z,11Z,14Z)-OH(17)/i-18:0); PA(20:4(5Z,8Z,11Z,14Z)-OH(17)/i-19:0); PA(20:4(5Z,8Z,11Z,14Z)-OH(17)/i-20:0); PA(20:4(5Z,8Z,11Z,14Z)-OH(17)/i-21:0); PA(20:4(5Z,8Z,11Z,14Z)-OH(17)/i-22:0); PA(20:4(5Z,8Z,11Z,14Z)-OH(17)/i-24:0); PA(20:4(5Z,8Z,11Z,14Z)-OH(17)/P-16:0); PA(20:4(5Z,8Z,11Z,14Z)-OH(18R)/10:0); PA(20:4(5Z,8Z,11Z,14Z)-OH(18R)/12:0); PA(20:4(5Z,8Z,11Z,14Z)-OH(18R)/13:0); PA(20:4(5Z,8Z,11Z,14Z)-OH(18R)/14:0); PA(20:4(5Z,8Z,11Z,14Z)-OH(18R)/14:1(9Z)); PA(20:4(5Z,8Z,11Z,14Z)-OH(18R)/15:0); PA(20:4(5Z,8Z,11Z,14Z)-OH(18R)/16:0); PA(20:4(5Z,8Z,11Z,14Z)-OH(18R)/16:1(9Z)); PA(20:4(5Z,8Z,11Z,14Z)-OH(18R)/17:0); PA(20:4(5Z,8Z,11Z,14Z)-OH(18R)/18:0); PA(20:4(5Z,8Z,11Z,14Z)-OH(18R)/18:1(11Z)); PA(20:4(5Z,8Z,11Z,14Z)-OH(18R)/18:1(9Z)); PA(20:4(5Z,8Z,11Z,14Z)-OH(18R)/18:2(9Z,11Z)); PA(20:4(5Z,8Z,11Z,14Z)-OH(18R)/18:2(9Z,12Z)); PA(20:4(5Z,8Z,11Z,14Z)-OH(18R)/18:3(6Z,9Z,12Z)); PA(20:4(5Z,8Z,11Z,14Z)-OH(18R)/18:3(9Z,12Z,15Z)); PA(20:4(5Z,8Z,11Z,14Z)-OH(18R)/18:4(6Z,9Z,12Z,15Z)); PA(20:4(5Z,8Z,11Z,14Z)-OH(18R)/19:0); PA(20:4(5Z,8Z,11Z,14Z)-OH(18R)/19:2(10Z,13Z)); PA(20:4(5Z,8Z,11Z,14Z)-OH(18R)/20:0); PA(20:4(5Z,8Z,11Z,14Z)-OH(18R)/20:1(11Z)); PA(20:4(5Z,8Z,11Z,14Z)-OH(18R)/20:2(11Z,14Z)); PA(20:4(5Z,8Z,11Z,14Z)-OH(18R)/20:3(5Z,8Z,11Z)); PA(20:4(5Z,8Z,11Z,14Z)-OH(18R)/20:3(8Z,11Z,14Z)); PA(20:4(5Z,8Z,11Z,14Z)-OH(18R)/20:4(5Z,8Z,11Z,14Z)); PA(20:4(5Z,8Z,11Z,14Z)-OH(18R)/20:4(8Z,11Z,14Z,17Z)); PA(20:4(5Z,8Z,11Z,14Z)-OH(18R)/20:5(5Z,8Z,11Z,14Z,17Z)); PA(20:4(5Z,8Z,11Z,14Z)-OH(18R)/21:0); PA(20:4(5Z,8Z,11Z,14Z)-OH(18R)/22:0); PA(20:4(5Z,8Z,11Z,14Z)-OH(18R)/22:1(13Z)); PA(20:4(5Z,8Z,11Z,14Z)-OH(18R)/22:2(13Z,16Z)); PA(20:4(5Z,8Z,11Z,14Z)-OH(18R)/22:4(7Z,10Z,13Z,16Z)); PA(20:4(5Z,8Z,11Z,14Z)-OH(18R)/22:5(4Z,7Z,10Z,13Z,16Z)); PA(20:4(5Z,8Z,11Z,14Z)-OH(18R)/22:5(7Z,10Z,13Z,16Z,19Z)); PA(20:4(5Z,8Z,11Z,14Z)-OH(18R)/22:6(4Z,7Z,10Z,13Z,16Z,19Z)); PA(20:4(5Z,8Z,11Z,14Z)-OH(18R)/24:0); PA(20:4(5Z,8Z,11Z,14Z)-OH(18R)/24:1(15Z)); PA(20:4(5Z,8Z,11Z,14Z)-OH(18R)/2:0); PA(20:4(5Z,8Z,11Z,14Z)-OH(18R)/8:0); PA(20:4(5Z,8Z,11Z,14Z)-OH(18R)/a-13:0); PA(20:4(5Z,8Z,11Z,14Z)-OH(18R)/a-15:0); PA(20:4(5Z,8Z,11Z,14Z)-OH(18R)/a-17:0); PA(20:4(5Z,8Z,11Z,14Z)-OH(18R)/a-21:0); PA(20:4(5Z,8Z,11Z,14Z)-OH(18R)/a-25:0); PA(20:4(5Z,8Z,11Z,14Z)-OH(18R)/i-12:0); PA(20:4(5Z,8Z,11Z,14Z)-OH(18R)/i-13:0); PA(20:4(5Z,8Z,11Z,14Z)-OH(18R)/i-14:0); PA(20:4(5Z,8Z,11Z,14Z)-OH(18R)/i-15:0); PA(20:4(5Z,8Z,11Z,14Z)-OH(18R)/i-16:0); PA(20:4(5Z,8Z,11Z,14Z)-OH(18R)/i-17:0); PA(20:4(5Z,8Z,11Z,14Z)-OH(18R)/i-18:0); PA(20:4(5Z,8Z,11Z,14Z)-OH(18R)/i-19:0); PA(20:4(5Z,8Z,11Z,14Z)-OH(18R)/i-20:0); PA(20:4(5Z,8Z,11Z,14Z)-OH(18R)/i-21:0); PA(20:4(5Z,8Z,11Z,14Z)-OH(18R)/i-22:0); PA(20:4(5Z,8Z,11Z,14Z)-OH(18R)/i-24:0); PA(20:4(5Z,8Z,11Z,14Z)-OH(18R)/P-16:0); PA(20:4(5Z,8Z,11Z,14Z)-OH(19S)/10:0); PA(20:4(5Z,8Z,11Z,14Z)-OH(19S)/12:0); PA(20:4(5Z,8Z,11Z,14Z)-OH(19S)/13:0); PA(20:4(5Z,8Z,11Z,14Z)-OH(19S)/14:0); PA(20:4(5Z,8Z,11Z,14Z)-OH(19S)/14:1(9Z)); PA(20:4(5Z,8Z,11Z,14Z)-OH(19S)/15:0); PA(20:4(5Z,8Z,11Z,14Z)-OH(19S)/16:0); PA(20:4(5Z,8Z,11Z,14Z)-OH(19S)/16:1(9Z)); PA(20:4(5Z,8Z,11Z,14Z)-OH(19S)/17:0); PA(20:4(5Z,8Z,11Z,14Z)-OH(19S)/18:0); PA(20:4(5Z,8Z,11Z,14Z)-OH(19S)/18:1(11Z)); PA(20:4(5Z,8Z,11Z,14Z)-OH(19S)/18:1(9Z)); PA(20:4(5Z,8Z,11Z,14Z)-OH(19S)/18:2(9Z,11Z)); PA(20:4(5Z,8Z,11Z,14Z)-OH(19S)/18:2(9Z,12Z)); PA(20:4(5Z,8Z,11Z,14Z)-OH(19S)/18:3(6Z,9Z,12Z)); PA(20:4(5Z,8Z,11Z,14Z)-OH(19S)/18:3(9Z,12Z,15Z)); PA(20:4(5Z,8Z,11Z,14Z)-OH(19S)/18:4(6Z,9Z,12Z,15Z)); PA(20:4(5Z,8Z,11Z,14Z)-OH(19S)/19:0); PA(20:4(5Z,8Z,11Z,14Z)-OH(19S)/19:2(10Z,13Z)); PA(20:4(5Z,8Z,11Z,14Z)-OH(19S)/20:0); PA(20:4(5Z,8Z,11Z,14Z)-OH(19S)/20:1(11Z)); PA(20:4(5Z,8Z,11Z,14Z)-OH(19S)/20:2(11Z,14Z)); PA(20:4(5Z,8Z,11Z,14Z)-OH(19S)/20:3(5Z,8Z,11Z)); PA(20:4(5Z,8Z,11Z,14Z)-OH(19S)/20:3(8Z,11Z,14Z)); PA(20:4(5Z,8Z,11Z,14Z)-OH(19S)/20:4(5Z,8Z,11Z,14Z)); PA(20:4(5Z,8Z,11Z,14Z)-OH(19S)/20:4(8Z,11Z,14Z,17Z)); PA(20:4(5Z,8Z,11Z,14Z)-OH(19S)/20:5(5Z,8Z,11Z,14Z,17Z)); PA(20:4(5Z,8Z,11Z,14Z)-OH(19S)/21:0); PA(20:4(5Z,8Z,11Z,14Z)-OH(19S)/22:0); PA(20:4(5Z,8Z,11Z,14Z)-OH(19S)/22:1(13Z)); PA(20:4(5Z,8Z,11Z,14Z)-OH(19S)/22:2(13Z,16Z)); PA(20:4(5Z,8Z,11Z,14Z)-OH(19S)/22:4(7Z,10Z,13Z,16Z)); PA(20:4(5Z,8Z,11Z,14Z)-OH(19S)/22:5(4Z,7Z,10Z,13Z,16Z)); PA(20:4(5Z,8Z,11Z,14Z)-OH(19S)/22:5(7Z,10Z,13Z,16Z,19Z)); PA(20:4(5Z,8Z,11Z,14Z)-OH(19S)/22:6(4Z,7Z,10Z,13Z,16Z,19Z)); PA(20:4(5Z,8Z,11Z,14Z)-OH(19S)/24:0); PA(20:4(5Z,8Z,11Z,14Z)-OH(19S)/24:1(15Z)); PA(20:4(5Z,8Z,11Z,14Z)-OH(19S)/2:0); PA(20:4(5Z,8Z,11Z,14Z)-OH(19S)/8:0); PA(20:4(5Z,8Z,11Z,14Z)-OH(19S)/a-13:0); PA(20:4(5Z,8Z,11Z,14Z)-OH(19S)/a-15:0); PA(20:4(5Z,8Z,11Z,14Z)-OH(19S)/a-17:0); PA(20:4(5Z,8Z,11Z,14Z)-OH(19S)/a-21:0); PA(20:4(5Z,8Z,11Z,14Z)-OH(19S)/a-25:0); PA(20:4(5Z,8Z,11Z,14Z)-OH(19S)/i-12:0); PA(20:4(5Z,8Z,11Z,14Z)-OH(19S)/i-13:0); PA(20:4(5Z,8Z,11Z,14Z)-OH(19S)/i-14:0); PA(20:4(5Z,8Z,11Z,14Z)-OH(19S)/i-15:0); PA(20:4(5Z,8Z,11Z,14Z)-OH(19S)/i-16:0); PA(20:4(5Z,8Z,11Z,14Z)-OH(19S)/i-17:0); PA(20:4(5Z,8Z,11Z,14Z)-OH(19S)/i-18:0); PA(20:4(5Z,8Z,11Z,14Z)-OH(19S)/i-19:0); PA(20:4(5Z,8Z,11Z,14Z)-OH(19S)/i-20:0); PA(20:4(5Z,8Z,11Z,14Z)-OH(19S)/i-21:0); PA(20:4(5Z,8Z,11Z,14Z)-OH(19S)/i-22:0); PA(20:4(5Z,8Z,11Z,14Z)-OH(19S)/i-24:0); PA(20:4(5Z,8Z,11Z,14Z)-OH(19S)/P-16:0); PA(20:4(5Z,8Z,11Z,14Z)-OH(20)/10:0); PA(20:4(5Z,8Z,11Z,14Z)-OH(20)/12:0); PA(20:4(5Z,8Z,11Z,14Z)-OH(20)/13:0); PA(20:4(5Z,8Z,11Z,14Z)-OH(20)/14:0); PA(20:4(5Z,8Z,11Z,14Z)-OH(20)/14:1(9Z)); PA(20:4(5Z,8Z,11Z,14Z)-OH(20)/15:0); PA(20:4(5Z,8Z,11Z,14Z)-OH(20)/16:0); PA(20:4(5Z,8Z,11Z,14Z)-OH(20)/16:1(9Z)); PA(20:4(5Z,8Z,11Z,14Z)-OH(20)/17:0); PA(20:4(5Z,8Z,11Z,14Z)-OH(20)/18:0); PA(20:4(5Z,8Z,11Z,14Z)-OH(20)/18:1(11Z)); PA(20:4(5Z,8Z,11Z,14Z)-OH(20)/18:1(9Z)); PA(20:4(5Z,8Z,11Z,14Z)-OH(20)/18:2(9Z,11Z)); PA(20:4(5Z,8Z,11Z,14Z)-OH(20)/18:2(9Z,12Z)); PA(20:4(5Z,8Z,11Z,14Z)-OH(20)/18:3(6Z,9Z,12Z)); PA(20:4(5Z,8Z,11Z,14Z)-OH(20)/18:3(9Z,12Z,15Z)); PA(20:4(5Z,8Z,11Z,14Z)-OH(20)/18:4(6Z,9Z,12Z,15Z)); PA(20:4(5Z,8Z,11Z,14Z)-OH(20)/19:0); PA(20:4(5Z,8Z,11Z,14Z)-OH(20)/19:2(10Z,13Z)); PA(20:4(5Z,8Z,11Z,14Z)-OH(20)/20:0); PA(20:4(5Z,8Z,11Z,14Z)-OH(20)/20:1(11Z)); PA(20:4(5Z,8Z,11Z,14Z)-OH(20)/20:2(11Z,14Z)); PA(20:4(5Z,8Z,11Z,14Z)-OH(20)/20:3(5Z,8Z,11Z)); PA(20:4(5Z,8Z,11Z,14Z)-OH(20)/20:3(8Z,11Z,14Z)); PA(20:4(5Z,8Z,11Z,14Z)-OH(20)/20:4(5Z,8Z,11Z,14Z)); PA(20:4(5Z,8Z,11Z,14Z)-OH(20)/20:4(8Z,11Z,14Z,17Z)); PA(20:4(5Z,8Z,11Z,14Z)-OH(20)/20:5(5Z,8Z,11Z,14Z,17Z)); PA(20:4(5Z,8Z,11Z,14Z)-OH(20)/21:0); PA(20:4(5Z,8Z,11Z,14Z)-OH(20)/22:0); PA(20:4(5Z,8Z,11Z,14Z)-OH(20)/22:1(13Z)); PA(20:4(5Z,8Z,11Z,14Z)-OH(20)/22:2(13Z,16Z)); PA(20:4(5Z,8Z,11Z,14Z)-OH(20)/22:4(7Z,10Z,13Z,16Z)); PA(20:4(5Z,8Z,11Z,14Z)-OH(20)/22:5(4Z,7Z,10Z,13Z,16Z)); PA(20:4(5Z,8Z,11Z,14Z)-OH(20)/22:5(7Z,10Z,13Z,16Z,19Z)); PA(20:4(5Z,8Z,11Z,14Z)-OH(20)/22:6(4Z,7Z,10Z,13Z,16Z,19Z)); PA(20:4(5Z,8Z,11Z,14Z)-OH(20)/24:0); PA(20:4(5Z,8Z,11Z,14Z)-OH(20)/24:1(15Z)); PA(20:4(5Z,8Z,11Z,14Z)-OH(20)/2:0); PA(20:4(5Z,8Z,11Z,14Z)-OH(20)/8:0); PA(20:4(5Z,8Z,11Z,14Z)-OH(20)/a-13:0); PA(20:4(5Z,8Z,11Z,14Z)-OH(20)/a-15:0); PA(20:4(5Z,8Z,11Z,14Z)-OH(20)/a-17:0); PA(20:4(5Z,8Z,11Z,14Z)-OH(20)/a-21:0); PA(20:4(5Z,8Z,11Z,14Z)-OH(20)/a-25:0); PA(20:4(5Z,8Z,11Z,14Z)-OH(20)/i-12:0); PA(20:4(5Z,8Z,11Z,14Z)-OH(20)/i-13:0); PA(20:4(5Z,8Z,11Z,14Z)-OH(20)/i-14:0); PA(20:4(5Z,8Z,11Z,14Z)-OH(20)/i-15:0); PA(20:4(5Z,8Z,11Z,14Z)-OH(20)/i-16:0); PA(20:4(5Z,8Z,11Z,14Z)-OH(20)/i-17:0); PA(20:4(5Z,8Z,11Z,14Z)-OH(20)/i-18:0); PA(20:4(5Z,8Z,11Z,14Z)-OH(20)/i-19:0); PA(20:4(5Z,8Z,11Z,14Z)-OH(20)/i-20:0); PA(20:4(5Z,8Z,11Z,14Z)-OH(20)/i-21:0); PA(20:4(5Z,8Z,11Z,14Z)-OH(20)/i-22:0); PA(20:4(5Z,8Z,11Z,14Z)-OH(20)/i-24:0); PA(20:4(5Z,8Z,11Z,14Z)-OH(20)/P-16:0); PA(20:4(5Z,8Z,11Z,14Z)/14:0); PA(20:4(5Z,8Z,11Z,14Z)/14:1(9Z)); PA(20:4(5Z,8Z,11Z,14Z)/15:0); PA(20:4(5Z,8Z,11Z,14Z)/16:0); PA(20:4(5Z,8Z,11Z,14Z)/16:1(9Z)); PA(20:4(5Z,8Z,11Z,14Z)/18:0); PA(20:4(5Z,8Z,11Z,14Z)/18:1(11Z)); PA(20:4(5Z,8Z,11Z,14Z)/18:1(12Z)-2OH(9,10)); PA(20:4(5Z,8Z,11Z,14Z)/18:1(12Z)-O(9S,10R)); PA(20:4(5Z,8Z,11Z,14Z)/18:1(9Z)); PA(20:4(5Z,8Z,11Z,14Z)/18:1(9Z)-O(12,13)); PA(20:4(5Z,8Z,11Z,14Z)/18:2(10E,12Z)+=O(9)); PA(20:4(5Z,8Z,11Z,14Z)/18:2(9Z,11E)+=O(13)); PA(20:4(5Z,8Z,11Z,14Z)/18:2(9Z,12Z)); PA(20:4(5Z,8Z,11Z,14Z)/18:3(10,12,15)-OH(9)); PA(20:4(5Z,8Z,11Z,14Z)/18:3(6Z,9Z,12Z)); PA(20:4(5Z,8Z,11Z,14Z)/18:3(9,11,15)-OH(13)); PA(20:4(5Z,8Z,11Z,14Z)/18:3(9Z,12Z,15Z)); PA(20:4(5Z,8Z,11Z,14Z)/18:4(6Z,9Z,12Z,15Z)); PA(20:4(5Z,8Z,11Z,14Z)/20:0); PA(20:4(5Z,8Z,11Z,14Z)/20:1(11Z)); PA(20:4(5Z,8Z,11Z,14Z)/20:2(11Z,14Z)); PA(20:4(5Z,8Z,11Z,14Z)/20:3(5Z,11Z,14Z)-O(8,9)); PA(20:4(5Z,8Z,11Z,14Z)/20:3(5Z,8Z,11Z)); PA(20:4(5Z,8Z,11Z,14Z)/20:3(5Z,8Z,11Z)-O(14R,15S)); PA(20:4(5Z,8Z,11Z,14Z)/20:3(5Z,8Z,14Z)-O(11S,12R)); PA(20:4(5Z,8Z,11Z,14Z)/20:3(6,8,11)-OH(5)); PA(20:4(5Z,8Z,11Z,14Z)/20:3(8Z,11Z,14Z)); PA(20:4(5Z,8Z,11Z,14Z)/20:3(8Z,11Z,14Z)-2OH(5,6)); PA(20:4(5Z,8Z,11Z,14Z)/20:3(8Z,11Z,14Z)-O(5,6)); PA(20:4(5Z,8Z,11Z,14Z)/20:4(5E,8Z,12Z,14Z)-OH(11R)); PA(20:4(5Z,8Z,11Z,14Z)/20:4(5Z,7E,11Z,14Z)-OH(9)); PA(20:4(5Z,8Z,11Z,14Z)/20:4(5Z,8Z,10E,14Z)-OH(12S)); PA(20:4(5Z,8Z,11Z,14Z)/20:4(5Z,8Z,11Z,13E)+=O(15)); PA(20:4(5Z,8Z,11Z,14Z)/20:4(5Z,8Z,11Z,13E)-OH(15S)); PA(20:4(5Z,8Z,11Z,14Z)/20:4(5Z,8Z,11Z,14Z)); PA(20:4(5Z,8Z,11Z,14Z)/20:4(5Z,8Z,11Z,14Z)-OH(16R)); PA(20:4(5Z,8Z,11Z,14Z)/20:4(5Z,8Z,11Z,14Z)-OH(17)); PA(20:4(5Z,8Z,11Z,14Z)/20:4(5Z,8Z,11Z,14Z)-OH(18R)); PA(20:4(5Z,8Z,11Z,14Z)/20:4(5Z,8Z,11Z,14Z)-OH(19S)); PA(20:4(5Z,8Z,11Z,14Z)/20:4(5Z,8Z,11Z,14Z)-OH(20)); PA(20:4(5Z,8Z,11Z,14Z)/20:4(6E,8Z,11Z,13E)-2OH(5S,15S)); PA(20:4(5Z,8Z,11Z,14Z)/20:4(6E,8Z,11Z,14Z)+=O(5)); PA(20:4(5Z,8Z,11Z,14Z)/20:4(6E,8Z,11Z,14Z)-OH(5S)); PA(20:4(5Z,8Z,11Z,14Z)/20:4(6Z,8E,10E,14Z)-2OH(5S,12R)); PA(20:4(5Z,8Z,11Z,14Z)/20:4(7E,9E,11Z,13E)-3OH(5S,6R,15S)); PA(20:4(5Z,8Z,11Z,14Z)/20:4(8Z,11Z,14Z,17Z)); PA(20:4(5Z,8Z,11Z,14Z)/20:4(8Z,11Z,14Z,17Z)-2OH(5S,6R)); PA(20:4(5Z,8Z,11Z,14Z)/20:5(5Z,8Z,10E,14Z,17Z)-OH(12)); PA(20:4(5Z,8Z,11Z,14Z)/20:5(5Z,8Z,11Z,14Z,16E)-OH(18)); PA(20:4(5Z,8Z,11Z,14Z)/20:5(5Z,8Z,11Z,14Z,16E)-OH(18R)); PA(20:4(5Z,8Z,11Z,14Z)/20:5(5Z,8Z,11Z,14Z,17Z)); PA(20:4(5Z,8Z,11Z,14Z)/20:5(6E,8Z,11Z,14Z,17Z)-OH(5)); PA(20:4(5Z,8Z,11Z,14Z)/20:5(7Z,9Z,11E,13E,17Z)-3OH(5,6,15)); PA(20:4(5Z,8Z,11Z,14Z)/22:0); PA(20:4(5Z,8Z,11Z,14Z)/22:1(13Z)); PA(20:4(5Z,8Z,11Z,14Z)/22:2(13Z,16Z)); PA(20:4(5Z,8Z,11Z,14Z)/22:4(7Z,10Z,13Z,16Z)); PA(20:4(5Z,8Z,11Z,14Z)/22:5(4Z,7Z,10Z,13Z,16Z)); PA(20:4(5Z,8Z,11Z,14Z)/22:5(4Z,7Z,10Z,13Z,19Z)-O(16,17)); PA(20:4(5Z,8Z,11Z,14Z)/22:5(7Z,10Z,13Z,16Z,19Z)); PA(20:4(5Z,8Z,11Z,14Z)/22:6(4Z,7Z,10Z,12E,16Z,19Z)-OH(14)); PA(20:4(5Z,8Z,11Z,14Z)/22:6(4Z,7Z,10Z,13E,15E,19Z)-OH(17)); PA(20:4(5Z,8Z,11Z,14Z)/22:6(4Z,7Z,10Z,13Z,16Z,19Z)); PA(20:4(5Z,8Z,11Z,14Z)/22:6(4Z,7Z,11E,13Z,15E,19Z)-2OH(10S,17)); PA(20:4(5Z,8Z,11Z,14Z)/22:6(4Z,8Z,10Z,13Z,16Z,19Z)-OH(7)); PA(20:4(5Z,8Z,11Z,14Z)/22:6(5Z,7Z,10Z,13Z,16Z,19Z)-OH(4)); PA(20:4(5Z,8Z,11Z,14Z)/22:6(5Z,8E,10Z,13Z,15E,19Z)-2OH(7S, 17S)); PA(20:4(5Z,8Z,11Z,14Z)/24:0); PA(20:4(5Z,8Z,11Z,14Z)/24:1(15Z)); PA(20:4(5Z,8Z,11Z,14Z)/5-iso PGF2VI); PA(20:4(5Z,8Z,11Z,14Z)/6 keto-PGF1alpha); PA(20:4(5Z,8Z,11Z,14Z)/LTE4); PA(20:4(5Z,8Z,11Z,14Z)/PGD1); PA(20:4(5Z,8Z,11Z,14Z)/PGD2); PA(20:4(5Z,8Z,11Z,14Z)/PGE1); PA(20:4(5Z,8Z,11Z,14Z)/PGE2)

Protein: Diacylglycerol kinase delta (gene DGKD, UniProt Q16760, HMDBP00234, locus 2q37.1); also called 130 kDa diacylglycerol kinase, DAG kinase delta, DGK-delta, Diglyceride kinase delta (part 7 of 13)